L-citrulline biosynthesis in an organism or community that the file does not name
Subsystem of filtered-Reactions.tbl (DriesClose/Validation-PaRMMoSaHN), a genome-scale metabolic model of an organism or community that the file does not name. It holds 6 reactions and 6 genes.

1. L-Glutamine amidohydrolase, EC 3.5.1.38, 3.5.1.2
   H2O + L-Glutamine => L-Glutamate + NH3  (cytosol)
   Genes: KDHFCO_05095 and KDHFCO_06765

2. ATP:L-glutamate 5-phosphotransferase, EC 2.7.2.11
   ATP + L-Glutamate <=> ADP + L-Glutamyl 5-phosphate  (cytosol)
   Genes: KDHFCO_04635

3. L-glutamate-5-semialdehyde:NADP+ 5-oxidoreductase (phosphorylating), EC 1.2.1.41
   H+ + NADPH + L-Glutamyl 5-phosphate => Phosphate + NADP + L-Glutamate5-semialdehyde  (cytosol)
   Genes: KDHFCO_04640

4. Carbamoyl-phosphate:L-ornithine carbamoyltransferase, EC 2.1.3.3
   Carbamoylphosphate + Ornithine => Phosphate + H+ + Citrulline  (cytosol)
   Genes: KDHFCO_09115 or KDHFCO_12000

5. D-Glutamine amidohydrolase, EC 3.5.1.38, 3.5.1.2
   H2O + D-Glutamine => NH3 + D-Glutamate  (cytosol)
   Genes: KDHFCO_05095 and KDHFCO_06765

6. (S)-4-Amino-5-oxopentanoate:NADP+ 5-oxidoreductase, EC 1.2.1.41
   NADPH + L-Glutamyl 1-phosphate => Phosphate + NADP + L-Glutamate1-semialdehyde  (cytosol)
   Genes: KDHFCO_04640

Genes: KDHFCO_04635, KDHFCO_05095, KDHFCO_06765, KDHFCO_09115, KDHFCO_12000, KDHFCO_04640